AGORA2 Streptococcus sanguinis SK1058: Plant polysaccharide degradation
Organism: Streptococcus sanguinis SK1058
5 reactions and 4 genes.

1. UDP-apiose:apigenin 7-O-beta-D-glucoside 2-O-beta-D-apiofuranosyltransferase (ABGAFT)
   Apigenin 7-O-beta-D-glucoside + UDP-apiose ⇌ Apigenin 7-O-[beta-D-apiosyl-(1->2)-beta-D-glucoside] + proton + UDP  (cytosol)
   Genes: HMPREF9395_RS09110

2. a-galactosidase (stachyose) (STYSGH), EC 3.2.1.22
   Water + Stachyose ⇌ D-Galactose + Raffinose  (cytosol)
   Genes: HMPREF9395_RS10610 or WP_002901418.1

3. Raffinose galactohydrolase (RAFGH), EC 3.2.1.22
   Water + Raffinose → D-Galactose + Sucrose  (cytosol)
   Genes: HMPREF9395_RS10610 or WP_002901418.1

4. raffinose hydrolyzing enzyme (RAFH), EC 3.2.1.26
   Water + Raffinose → D-Fructose + Melibiose  (cytosol)
   Genes: HMPREF9395_RS01595

5. a-galactosidase (melibiose) (GALS3), EC 3.2.1.22
   Water + Melibiose → D-Galactose + D-glucose  (cytosol)
   Genes: HMPREF9395_RS10610 or WP_002901418.1